One subsystem of output_pathwaytools_UTI89 (PaulineGHG/aucomana), a genome-scale metabolic model of an organism or community that the file does not name: 4 reactions and 3 genes.

- L-serine + acetyl-CoA -> O-acetyl-L-serine + coenzyme A in the cytosol. serine acetyltransferase, encoded by UTI89_C4148.
- O-acetyl-L-serine + thiosulfate <-> H+ + S-sulfo-L-cysteine + acetate in the cytosol. cysteine synthase B, encoded by UTI89_C2754.
- S-sulfo-L-cysteine + a glutaredoxin dithiol -> L-cysteine + sulfite + an oxidized glutaredoxin + H+ in the cytosol. disulfide bond formation protein B, encoded by UTI89_C1371.
- 2 glutathione + an oxidized glutaredoxin -> glutathione disulfide + a glutaredoxin dithiol in the cytosol. glutaredoxin reductase (glutathione), no gene assigned.

Genes: UTI89_C1371, UTI89_C4148, UTI89_C2754

Subsystem: L-cysteine biosynthesis VII (from S-sulfo-L-cysteine)